One subsystem of Path2Models BMID000000142030, a genome-scale metabolic model of Prochlorococcus marinus (strain MIT 9515): 3 reactions and 4 genes.
The model assigns no subsystems; reactions are grouped by the KEGG pathway of their KEGG reaction, so a group may be only a fragment of its pathway. Arrows are two-way because the pipeline did not curate directions.

1. dTDP-4-dehydro-6-deoxy-D-glucose 3,5-epimerase, EC 5.1.3.13
   dTDP-4-dehydro-6-deoxy-L-mannose(2-) <-> dTDP-4-dehydro-6-deoxy-alpha-D-glucose  (intracellular)
   Genes: rfbC [P9515_14111]

2. dTDPglucose 4,6-hydro-lyase, EC 4.2.1.46
   H2O + dTDP-4-dehydro-6-deoxy-alpha-D-glucose <-> dTDP-alpha-D-glucose  (intracellular)
   Genes: rfbB [P9515_01521] or P9515_RS06855 [P9515_14221]

3. dTTP:alpha-D-glucose-1-phosphate thymidylyltransferase, EC 2.7.7.24, 2.7.7.33
   H(+) + diphosphate(3-) + dTDP-alpha-D-glucose <-> H(+) + dTTP(3-) + alpha-D-glucose 1-phosphate(2-)  (intracellular)
   Genes: rfbA [P9515_14101]

Genes: rfbC, rfbB, P9515_RS06855, rfbA

Subsystem: Polyketide sugar unit biosynthesis